# Cardiolipin Biosynthesis CL(a-13:0/a-13:0/i-24:0/18:2(9Z,11Z))[rac] (SMP0356465)

Organism: Homo sapiens
Category: Metabolite Pathway / Metabolic

## Description
Cardiolipin (CL) is an important component of the inner mitochondrial membrane where it constitutes about 20% of the total lipid composition. It is essential for the optimal function of numerous enzymes that are involved in mitochondrial energy metabolism (Wikipedia). Cardiolipin biosynthesis occurs mainly in the mitochondria, but there also exists an alternative synthesis route for CDP-diacylglycerol that takes place in the endoplasmic reticulum. This second route may supplement this pathway. All membrane-localized enzymes are coloured dark green in the image. First, dihydroxyacetone phosphate (or glycerone phosphate) from glycolysis is used by the cytosolic enzyme glycerol-3-phosphate dehydrogenase [NAD(+)] to synthesize sn-glycerol 3-phosphate. Second, the mitochondrial outer membrane enzyme glycerol-3-phosphate acyltransferase esterifies an acyl-group to the sn-1 position of sn-glycerol 3-phosphate to form 1-acyl-sn-glycerol 3-phosphate (lysophosphatidic acid or LPA). Third, the enzyme 1-acyl-sn-glycerol-3-phosphate acyltransferase converts LPA into phosphatidic acid (PA or 1,2-diacyl-sn-glycerol 3-phosphate) by esterifying an acyl-group to the sn-2 position of the glycerol backbone. PA is then transferred to the inner mitochondrial membrane to continue cardiolipin synthesis. Fourth, magnesium-dependent phosphatidate cytidylyltransferase catalyzes the conversion of PA into CDP-diacylglycerol. Fifth, CDP-diacylglycerol--glycerol-3-phosphate 3-phosphatidyltransferase synthesizes phosphatidylglycerophosphate (PGP). Sixth, phosphatidylglycerophosphatase and protein-tyrosine phosphatase dephosphorylates PGP to form phosphatidylglycerol (PG). Last, cardiolipin synthase catalyzes the synthesis of cardiolipin by transferring a phosphatidyl group from a second CDP-diacylglycerol to PG. It requires a divalent metal cation cofactor.

## Reactions among these elements
1. Dihydroxyacetone phosphate + NADH => Glycerol 3-phosphate + NAD; catalyst: Glycerol-3-phosphate dehydrogenase [NAD(+)], cytoplasmic (GPD1)
2. Anteisotridecanoyl-CoA + Glycerol 3-phosphate => Coenzyme A + LysoPA(a-13:0/0:0); catalyst: Glycerol-3-phosphate acyltransferase (GPAM)
3. LysoPA(a-13:0/0:0) + Anteisotridecanoyl-CoA => PA(a-13:0/a-13:0) + Coenzyme A; catalyst: 1-Acyl-sn-glycerol-3-phosphate acyltransferase epsilon (AGPAT5)
4. Cytidine triphosphate + PA(a-13:0/a-13:0) => Pyrophosphate + CDP-DG(a-13:0/a-13:0); catalyst: Phosphatidate cytidylyltransferase 2 (CDS2)
5. CDP-DG(a-13:0/a-13:0) + Glycerol 3-phosphate => PGP(a-13:0/a-13:0) + Cytidine monophosphate; catalyst: CDP-diacylglycerol--glycerol-3-phosphate 3-phosphatidyltransferase, mitochondrial (PGS1)

## Proteins
Glycerol-3-phosphate dehydrogenase [NAD(+)], cytoplasmic (GPD1, P21695); 1-Acyl-sn-glycerol-3-phosphate acyltransferase epsilon (AGPAT5, Q9NUQ2); Phosphatidate cytidylyltransferase 2 (CDS2, O95674); CDP-diacylglycerol--glycerol-3-phosphate 3-phosphatidyltransferase, mitochondrial (PGS1, Q32NB8); Phosphatidylglycerophosphatase and protein-tyrosine phosphatase 1 (PTPMT1, Q8WUK0); Cardiolipin synthase (CRLS1, Q9UJA2); Glycerol-3-phosphate acyltransferase

## Genes in the diagram
GPAM

## Metabolites
Anteisotridecanoyl-CoA; CDP-DG(a-13:0/a-13:0); CDP-DG(i-24:0/18:2(9Z,11Z)); Coenzyme A; Cytidine monophosphate; Cytidine triphosphate; Dihydroxyacetone phosphate; Glycerol 3-phosphate; Hydrogen Ion; LysoPA(a-13:0/0:0); NAD; NADH; PA(a-13:0/a-13:0); PG(16:0/16:0); PGP(a-13:0/a-13:0); Phosphate; Pyrophosphate; Water

## References
PMID 16678169, PMID 21173190, PMID 22409430, PMID 16460752, PMID 24549054, PMID 7772607, PMID 14702039, PMID 17974005